Cardiolipin Biosynthesis CL(18:1(9Z)/18:4(6Z,9Z,12Z,15Z)/18:1(9Z)/22:6(4Z,7Z,10Z,13Z,16Z,19Z)) (SMP0215014)

Organism: Homo sapiens
Category: Metabolite Pathway / Metabolic

Description
Cardiolipin (CL) is an important component of the inner mitochondrial membrane where it constitutes about 20% of the total lipid composition. It is essential for the optimal function of numerous enzymes that are involved in mitochondrial energy metabolism (Wikipedia). Cardiolipin biosynthesis occurs mainly in the mitochondria, but there also exists an alternative synthesis route for CDP-diacylglycerol that takes place in the endoplasmic reticulum. This second route may supplement this pathway. All membrane-localized enzymes are coloured dark green in the image. First, dihydroxyacetone phosphate (or glycerone phosphate) from glycolysis is used by the cytosolic enzyme glycerol-3-phosphate dehydrogenase [NAD(+)] to synthesize sn-glycerol 3-phosphate. Second, the mitochondrial outer membrane enzyme glycerol-3-phosphate acyltransferase esterifies an acyl-group to the sn-1 position of sn-glycerol 3-phosphate to form 1-acyl-sn-glycerol 3-phosphate (lysophosphatidic acid or LPA). Third, the enzyme 1-acyl-sn-glycerol-3-phosphate acyltransferase converts LPA into phosphatidic acid (PA or 1,2-diacyl-sn-glycerol 3-phosphate) by esterifying an acyl-group to the sn-2 position of the glycerol backbone. PA is then transferred to the inner mitochondrial membrane to continue cardiolipin synthesis. Fourth, magnesium-dependent phosphatidate cytidylyltransferase catalyzes the conversion of PA into CDP-diacylglycerol. Fifth, CDP-diacylglycerol--glycerol-3-phosphate 3-phosphatidyltransferase synthesizes phosphatidylglycerophosphate (PGP). Sixth, phosphatidylglycerophosphatase and protein-tyrosine phosphatase dephosphorylates PGP to form phosphatidylglycerol (PG). Last, cardiolipin synthase catalyzes the synthesis of cardiolipin by transferring a phosphatidyl group from a second CDP-diacylglycerol to PG. It requires a divalent metal cation cofactor.

Reactions among these elements
1. Dihydroxyacetone phosphate + NADH => Glycerol 3-phosphate + NAD; enzyme: Glycerol-3-phosphate dehydrogenase [NAD(+)], cytoplasmic (GPD1)
2. Oleoyl-CoA + Glycerol 3-phosphate => Coenzyme A + LysoPA(18:1(9Z)/0:0); enzyme: Glycerol-3-phosphate acyltransferase (GPAM), glycerol-3-phosphate acyltransferase
3. LysoPA(18:1(9Z)/0:0) + Stearidonoyl-CoA => Coenzyme A + PA(18:1(9Z)/18:4(6Z,9Z,12Z,15Z)); enzyme: 1-Acyl-sn-glycerol-3-phosphate acyltransferase epsilon

Proteins
Glycerol-3-phosphate dehydrogenase [NAD(+)], cytoplasmic (GPD1, P21695); 1-Acyl-sn-glycerol-3-phosphate acyltransferase epsilon (AGPAT5, Q9NUQ2); Phosphatidate cytidylyltransferase 2 (CDS2, O95674); CDP-diacylglycerol--glycerol-3-phosphate 3-phosphatidyltransferase, mitochondrial (PGS1, Q32NB8); Phosphatidylglycerophosphatase and protein-tyrosine phosphatase 1 (PTPMT1, Q8WUK0); Cardiolipin synthase (CRLS1, Q9UJA2); Glycerol-3-phosphate acyltransferase

Genes in the diagram
GPAM

Metabolites
CDP-DG(18:1(9Z)/22:6(4Z,7Z,10Z,13Z,16Z,19Z)); Coenzyme A; Cytidine monophosphate; Cytidine triphosphate; Dihydroxyacetone phosphate; Glycerol 3-phosphate; Hydrogen Ion; LysoPA(18:1(9Z)/0:0); NAD; NADH; Oleoyl-CoA; PA(18:1(9Z)/18:4(6Z,9Z,12Z,15Z)); PG(16:0/16:0); Phosphate; Pyrophosphate; Stearidonoyl-CoA; Water

References
PMID 16678169, PMID 21173190, PMID 22409430, PMID 18238778, PMID 16460752, PMID 24549054, PMID 7772607, PMID 14702039, PMID 17974005